Pathway: Metabolic pathways - Campylobacter coli RM1875 (part 5 of 5)
KEGG pathway ccf01100
Organism: Campylobacter coli RM1875 (Prokaryotes > Bacteria > Campylobacterota > Campylobacter)
Genes are placed on KEGG's reference pathway by orthology. The organism may not use every step.

## Further reactions
  1-(5'-Phosphoribosyl)-5-amino-4-imidazolecarboxamide <=> 5-Amino-4-imidazolecarboxyamide. 1-(5'-Phosphoribosyl)-5-amino-4-imidazolecarboxamide + Diphosphate <=> 5-Amino-4-imidazolecarboxyamide + 5-Phospho-alpha-D-ribose 1-diphosphate (R04378, EC 2.4.2.7). Catalysed by adenine phosphoribosyltransferase: YSQ_04590.
  Dimethylallyl diphosphate <=> tRNA containing 6-isopentenyladenosine. Dimethylallyl diphosphate + tRNA adenine <=> Diphosphate + tRNA containing 6-isopentenyladenosine (R01122, EC 2.5.1.75). Catalysed by tRNA dimethylallyltransferase: YSQ_08995.
  D-Fructose 1-phosphate <=> Glycerone phosphate. D-Fructose 1-phosphate <=> Glycerone phosphate + D-Glyceraldehyde (R02568, EC 4.1.2.13). Catalysed by fructose-bisphosphate aldolase, class II: YSQ_02585.
  CTP <=> CMP. CTP + H2O <=> CMP + Diphosphate (R00515, EC 3.6.1.-). Catalysed by nucleoside triphosphate pyrophosphatase: YSQ_07305.
  CMP <=> Cytidine. CMP + H2O <=> Cytidine + Orthophosphate (R00511, EC 3.1.3.5). Catalysed by 5'/3'-nucleotidase: YSQ_08425.
  dCTP <=> dUTP. dCTP + H2O <=> dUTP + Ammonia (R02325, EC 3.5.4.13). Catalysed by dCTP deaminase: YSQ_02400.
  dUDP <=> dUMP. ATP + dUMP <=> ADP + dUDP (R02098, EC 2.7.4.9). Catalysed by dTMP kinase: YSQ_05575.
  L-Serine <=> D-Serine (R00589, EC 5.1.1.10). Catalysed by amino-acid racemase: YSQ_00430.
  L-Serine <=> Dehydroalanine. L-Serine <=> Dehydroalanine + H2O (R00590, EC 4.3.1.17). Catalysed by L-serine dehydratase: YSQ_00705.
  L-Serine <=> 5,10-Methylenetetrahydromethanopterin. L-Serine + 5,6,7,8-Tetrahydromethanopterin <=> 5,10-Methylenetetrahydromethanopterin + Glycine + H2O (R09099, EC 2.1.2.1). Catalysed by glycine hydroxymethyltransferase: YSQ_07875.
  Uroporphyrinogen I <=> Coproporphyrinogen I. Uroporphyrinogen I <=> Coproporphyrinogen I + 4 CO2 (R04972, EC 4.1.1.37). Catalysed by uroporphyrinogen decarboxylase: YSQ_02700.
  Hydroxyproline <=> L-1-Pyrroline-3-hydroxy-5-carboxylate. Hydroxyproline + NAD+ <=> L-1-Pyrroline-3-hydroxy-5-carboxylate + NADH + H+ (R03291, EC 1.5.1.2). Catalysed by pyrroline-5-carboxylate reductase: YSQ_03605.
  Hydroxyproline <=> L-1-Pyrroline-3-hydroxy-5-carboxylate. Hydroxyproline + NADP+ <=> L-1-Pyrroline-3-hydroxy-5-carboxylate + NADPH + H+ (R03293, EC 1.5.1.2). Catalysed by pyrroline-5-carboxylate reductase: YSQ_03605.
  alpha-D-Ribose 1-phosphate <=> D-Ribose 5-phosphate (R01057, EC 5.4.2.2). Catalysed by phosphomannomutase / phosphoglucomutase: YSQ_01835.
  UMP <=> UTP. UTP + H2O <=> UMP + Diphosphate (R00662, EC 3.6.1.-). Catalysed by nucleoside triphosphate pyrophosphatase: YSQ_07305.
  UMP <=> Uridine. UMP + H2O <=> Uridine + Orthophosphate (R00963, EC 3.1.3.5). Catalysed by 5'/3'-nucleotidase: YSQ_08425.
  UMP <=> Uracil. UMP + Diphosphate <=> Uracil + 5-Phospho-alpha-D-ribose 1-diphosphate (R00966, EC 2.4.2.9). Catalysed by uracil phosphoribosyltransferase: YSQ_02430.
  Thiamin diphosphate <=> Thiamin triphosphate. Thiamin diphosphate + ADP <=> Thiamin triphosphate + AMP (R11319, EC 2.7.4.3). Catalysed by adenylate kinase: YSQ_06110.
  Inositol 1-phosphate <=> myo-Inositol. Inositol 1-phosphate + H2O <=> myo-Inositol + Orthophosphate (R01185, EC 3.1.3.25). Catalysed by myo-inositol-1(or 4)-monophosphatase: YSQ_09260.
  2-Polyprenyl-6-methoxy-1,4-benzoquinone <=> 2-Polyprenyl-3-methyl-6-methoxy-1,4-benzoquinone. 2-Polyprenyl-6-methoxy-1,4-benzoquinone + S-Adenosyl-L-methionine <=> 2-Polyprenyl-3-methyl-6-methoxy-1,4-benzoquinone + S-Adenosyl-L-homocysteine (R08774). Catalysed by demethylmenaquinone methyltransferase / 2-methoxy-6-polyprenyl-1,4-benzoquinol methylase: YSQ_08270.
  Links Ubiquinol and Ubiquinone. 2 Ubiquinol + Oxygen + 4 H+ <=> 2 Ubiquinone + 2 H2O + 4 H+ (R11325, EC 7.1.1.7). Catalysed by cytochrome bd ubiquinol oxidase subunit I: YSQ_00405; cytochrome bd ubiquinol oxidase subunit II: YSQ_00410.
  meso-2,6-Diaminoheptanedioate <=> UDP-N-acetylmuramoyl-L-alanyl-gamma-D-glutamyl-meso-2,6-diaminopimelate. ATP + UDP-N-acetylmuramoyl-L-alanyl-D-glutamate + meso-2,6-Diaminoheptanedioate <=> ADP + Orthophosphate + UDP-N-acetylmuramoyl-L-alanyl-gamma-D-glutamyl-meso-2,6-diaminopimelate (R02788, EC 6.3.2.13). Catalysed by UDP-N-acetylmuramoyl-L-alanyl-D-glutamate--2,6-diaminopimelate ligase: YSQ_00595.
  UDP-N-acetylmuramoyl-L-alanyl-gamma-D-glutamyl-meso-2,6-diaminopimelate <=> UDP-N-acetylmuramoyl-L-alanyl-D-glutamyl-6-carboxy-L-lysyl-D-alanyl-D-alanine. ATP + UDP-N-acetylmuramoyl-L-alanyl-gamma-D-glutamyl-meso-2,6-diaminopimelate + D-Alanyl-D-alanine <=> ADP + Orthophosphate + UDP-N-acetylmuramoyl-L-alanyl-D-glutamyl-6-carboxy-L-lysyl-D-alanyl-D-alanine (R04617, EC 6.3.2.10). Catalysed by UDP-N-acetylmuramoyl-tripeptide--D-alanyl-D-alanine ligase: YSQ_05425.
  UDP-N-acetylmuramoyl-L-alanyl-D-glutamyl-6-carboxy-L-lysyl-D-alanyl-D-alanine <=> Undecaprenyl-diphospho-N-acetylmuramoyl-L-alanyl-D-glutamyl-meso-2,6-diaminopimeloyl-D-alanyl-D-alanine. UDP-N-acetylmuramoyl-L-alanyl-D-glutamyl-6-carboxy-L-lysyl-D-alanyl-D-alanine + di-trans,poly-cis-Undecaprenyl phosphate <=> UMP + Undecaprenyl-diphospho-N-acetylmuramoyl-L-alanyl-D-glutamyl-meso-2,6-diaminopimeloyl-D-alanyl-D-alanine (R05630, EC 2.7.8.13). Catalysed by phospho-N-acetylmuramoyl-pentapeptide-transferase: YSQ_00210, YSQ_07695.
  Undecaprenyl-diphospho-N-acetylmuramoyl-L-alanyl-D-glutamyl-meso-2,6-diaminopimeloyl-D-alanyl-D-alanine <=> Undecaprenyl-diphospho-N-acetylmuramoyl-(N-acetylglucosamine)-L-alanyl-D-glutamyl-meso-2,6-diaminopimeloyl-D-alanyl-D-alanine. Undecaprenyl-diphospho-N-acetylmuramoyl-L-alanyl-D-glutamyl-meso-2,6-diaminopimeloyl-D-alanyl-D-alanine + UDP-N-acetyl-alpha-D-glucosamine <=> Undecaprenyl-diphospho-N-acetylmuramoyl-(N-acetylglucosamine)-L-alanyl-D-glutamyl-meso-2,6-diaminopimeloyl-D-alanyl-D-alanine + UDP (R05032, EC 2.4.1.227). Catalysed by UDP-N-acetylglucosamine--N-acetylmuramyl-(pentapeptide) pyrophosphoryl-undecaprenol N-acetylglucosamine transferase: YSQ_03825.
  3-Indoleacetonitrile <=> Indole-3-acetate. 3-Indoleacetonitrile + 2 H2O <=> Indole-3-acetate + Ammonia (R03093, EC 3.5.5.1). Catalysed by nitrilase: YSQ_03700.
  3-Hydroxyanthranilate <=> Cinnavalininate. 2 3-Hydroxyanthranilate + 4 Oxygen <=> Cinnavalininate + 2 Superoxide + 2 Hydrogen peroxide + 2 H+ (R02670, EC 1.11.1.6). Catalysed by catalase: YSQ_01105, YSQ_01925.
  Nicotinate D-ribonucleotide <=> Nicotinate. Nicotinate D-ribonucleotide + Diphosphate + ADP + Orthophosphate <=> Nicotinate + 5-Phospho-alpha-D-ribose 1-diphosphate + ATP + H2O + H+ (R01724, EC 6.3.4.21). Catalysed by nicotinate phosphoribosyltransferase: YSQ_08785.
  Nicotinate D-ribonucleotide <=> Nicotinate D-ribonucleoside. Nicotinate D-ribonucleotide + H2O <=> Nicotinate D-ribonucleoside + Orthophosphate (R03346, EC 3.1.3.5). Catalysed by 5'/3'-nucleotidase: YSQ_08425.
  NAD+ <=> NADP+. ATP + NAD+ <=> ADP + NADP+ (R00104, EC 2.7.1.23). Catalysed by NAD+ kinase: pnk (YSQ_06100).
  NAD+ <=> Nicotinamide. NAD+ + Histone N6-acetyl-L-lysine + H2O <=> Nicotinamide + Histone-L-lysine + O-Acetyl-ADP-ribose + H+ (R10633, EC 2.3.1.286). Catalysed by NAD-dependent protein deacetylase/lipoamidase: YSQ_03750.
  NAD+ <=> Nicotinamide. NAD+ + Protein N6-acetyl-L-lysine + H2O <=> Nicotinamide + Protein lysine + O-Acetyl-ADP-ribose + H+ (R10634, EC 2.3.1.286). Catalysed by NAD-dependent protein deacetylase/lipoamidase: YSQ_03750.
  dGDP <=> dGTP. dGTP + Pyruvate <=> dGDP + Phosphoenolpyruvate (R01858, EC 2.7.1.40). Catalysed by pyruvate kinase: YSQ_07925.
  dGDP <=> dGMP. ATP + dGMP <=> ADP + dGDP (R02090, EC 2.7.4.8). Catalysed by guanylate kinase: YSQ_03100.
  L-Alanine <=> D-Alanine (R00401, EC 5.1.1.1). Catalysed by alanine racemase: YSQ_04695.
  Formate <=> CO2. Formate + NAD+ <=> H+ + CO2 + NADH (R00519, EC 1.17.1.9). Catalysed by formate dehydrogenase major subunit: YSQ_01325, YSQ_01330; formate dehydrogenase iron-sulfur subunit: YSQ_01335; formate dehydrogenase subunit gamma: YSQ_01340.
  L-Arginine <=> D-Arginine (R00567, EC 5.1.1.10). Catalysed by amino-acid racemase: YSQ_00430.
  Indole <=> L-Tryptophan. L-Serine + Indole <=> L-Tryptophan + H2O (R00674, EC 4.2.1.20). Catalysed by tryptophan synthase alpha chain: YSQ_08135; tryptophan synthase beta chain: YSQ_08140.
  O-Phospho-L-serine <=> L-Cysteine. O-Phospho-L-serine + Hydrogen sulfide <=> L-Cysteine + Orthophosphate (R07274, EC 2.5.1.47). Catalysed by cysteine synthase: YSQ_04665.
  Thiamine <=> 5-(2-Hydroxyethyl)-4-methylthiazole + 4-Amino-5-hydroxymethyl-2-methylpyrimidine. Thiamine + H2O <=> 4-Amino-5-hydroxymethyl-2-methylpyrimidine + 5-(2-Hydroxyethyl)-4-methylthiazole + H+ (R02133, EC 3.5.99.2). Catalysed by thiaminase (transcriptional activator TenA): YSQ_07675.
  4-Amino-5-aminomethyl-2-methylpyrimidine <=> 4-Amino-5-hydroxymethyl-2-methylpyrimidine. 4-Amino-5-aminomethyl-2-methylpyrimidine + H2O <=> 4-Amino-5-hydroxymethyl-2-methylpyrimidine + Ammonia (R09993, EC 3.5.99.2). Catalysed by thiaminase (transcriptional activator TenA): YSQ_07675.
  Thymidine <=> dTMP. ATP + Thymidine <=> ADP + dTMP (R01567, EC 2.7.1.21). Catalysed by thymidine kinase: YSQ_06535.
  dTTP <=> dTMP. dTTP + H2O <=> dTMP + Diphosphate (R11323, EC 3.6.1.-). Catalysed by nucleoside triphosphate pyrophosphatase: YSQ_07305.
  Thymidine <=> dTMP. dTMP + H2O <=> Thymidine + Orthophosphate (R01569, EC 3.1.3.5). Catalysed by 5'/3'-nucleotidase: YSQ_08425.
  7,8-Diaminononanoate <=> 8-Amino-7-(carboxyamino)nonanoate. 7,8-Diaminononanoate + CO2 <=> 8-Amino-7-(carboxyamino)nonanoate (R12933, EC 6.3.3.3). Catalysed by dethiobiotin synthetase: YSQ_08350.
  Biotin <=> Biotinyl-5'-AMP. ATP + Biotin <=> Diphosphate + Biotinyl-5'-AMP (R01074, EC 6.3.4.15). Catalysed by BirA family transcriptional regulator, biotin operon repressor / biotin---[acetyl-CoA-carboxylase] ligase: YSQ_09410.
  Biotinyl-5'-AMP <=> Holo-[carboxylase]. Biotinyl-5'-AMP + Apo-[carboxylase] <=> AMP + Holo-[carboxylase] (R05145, EC 6.3.4.15). Catalysed by BirA family transcriptional regulator, biotin operon repressor / biotin---[acetyl-CoA-carboxylase] ligase: YSQ_09410.
  HCO3- <=> CO2. HCO3- + H+ <=> CO2 + H2O (R10092, EC 4.2.1.1). Catalysed by carbonic anhydrase: YSQ_08750.
  Reduced FMN <=> Prenylated FMNH2. Dimethylallyl phosphate + Reduced FMN <=> Prenylated FMNH2 + Orthophosphate (R11225, EC 2.5.1.129). Catalysed by flavin prenyltransferase: YSQ_05565.
  Molybdoenzyme molybdenum cofactor <=> Guanylyl molybdenum cofactor. Molybdoenzyme molybdenum cofactor + GTP <=> Guanylyl molybdenum cofactor + Diphosphate (R11581, EC 2.7.7.77). Catalysed by molybdenum cofactor guanylyltransferase: YSQ_02105.
  5-Oxoproline <=> L-Glutamate. ATP + 5-Oxoproline + 2 H2O <=> ADP + Orthophosphate + L-Glutamate (R00251, EC 3.5.2.9). Catalysed by 5-oxoprolinase (ATP-hydrolysing) subunit A: YSQ_01195.
  Propanoate <=> Propanoyl-CoA. ATP + Propanoate + CoA <=> AMP + Diphosphate + Propanoyl-CoA (R00925, EC 6.2.1.1, 6.2.1.17). Catalysed by acetyl-CoA synthetase: YSQ_01215; propionyl-CoA synthetase: YSQ_08575.
  Propanoate <=> Propanoyl phosphate. ATP + Propanoate <=> ADP + Propanoyl phosphate (R01353, EC 2.7.2.1). Catalysed by acetate kinase: YSQ_05900.
  myo-Inositol 4-phosphate <=> myo-Inositol. myo-Inositol 4-phosphate + H2O <=> myo-Inositol + Orthophosphate (R01186, EC 3.1.3.25). Catalysed by myo-inositol-1(or 4)-monophosphatase: YSQ_09260.
  Agmatine <=> N-Carbamoylputrescine. Agmatine + H2O <=> N-Carbamoylputrescine + Ammonia (R01416, EC 3.5.3.12). Catalysed by agmatine deiminase: YSQ_04990.
  N-Carbamoylputrescine <=> Putrescine. N-Carbamoylputrescine + H2O <=> Putrescine + CO2 + Ammonia (R01152, EC 3.5.1.53). Catalysed by N-carbamoylputrescine amidase: YSQ_04980.
  Agmatine <=> N1-[(S)-3-amino-3-carboxypropyl]agmatine. N1-[(S)-3-amino-3-carboxypropyl]agmatine + NADP+ + H2O <=> Agmatine + L-Aspartate 4-semialdehyde + NADPH + H+ (R13291, EC 1.5.1.55). Catalysed by carboxyaminopropylagmatine dehydrogenase: YSQ_09040.
  N1-[(S)-3-amino-3-carboxypropyl]agmatine <=> N1-(3-Aminopropyl)agmatine. N1-[(S)-3-amino-3-carboxypropyl]agmatine <=> N1-(3-Aminopropyl)agmatine + CO2 (R13284, EC 4.1.1.127). Catalysed by carboxyaminopropylagmatine decarboxylase: YSQ_01310.
  L-Glutamate 5-semialdehyde <=> L-Glutamate. L-Glutamate 5-semialdehyde + NAD+ + H2O <=> L-Glutamate + NADH + H+ (R00245, EC 1.2.1.88). Catalysed by RHH-type transcriptional regulator, proline utilization regulon repressor / proline dehydrogenase / delta 1-pyrroline-5-carboxylate dehydrogenase: YSQ_01385.
  3'-Phosphoadenylyl sulfate <=> Adenylyl sulfate. 3'-Phosphoadenylyl sulfate + H2O <=> Adenylyl sulfate + Orthophosphate (R00508, EC 3.1.3.7). Catalysed by 3'(2'), 5'-bisphosphate nucleotidase: YSQ_09605.
  sn-Glycerol 3-phosphate <=> Glycerone phosphate. sn-Glycerol 3-phosphate + NAD+ <=> Glycerone phosphate + NADH + H+ (R00842, EC 1.1.1.94). Catalysed by glycerol-3-phosphate dehydrogenase (NAD(P)+): YSQ_03005.
  sn-Glycerol 3-phosphate <=> Glycerone phosphate. sn-Glycerol 3-phosphate + NADP+ <=> Glycerone phosphate + NADPH + H+ (R00844, EC 1.1.1.94). Catalysed by glycerol-3-phosphate dehydrogenase (NAD(P)+): YSQ_03005.
  sn-Glycerol 3-phosphate <=> 1-Acyl-sn-glycerol 3-phosphate. Acyl phosphate + sn-Glycerol 3-phosphate <=> 1-Acyl-sn-glycerol 3-phosphate + Orthophosphate (R12241, EC 2.3.1.275). Catalysed by acyl phosphate:glycerol-3-phosphate acyltransferase: YSQ_08095.
  1-Organyl-2-lyso-sn-glycero-3-phosphocholine <=> 1-Radyl-2-acyl-sn-glycero-3-phosphocholine. 1-Radyl-2-acyl-sn-glycero-3-phosphocholine + H2O <=> 1-Organyl-2-lyso-sn-glycero-3-phosphocholine + Carboxylate (R07387, EC 3.1.1.4). Catalysed by phospholipase A1/A2: YSQ_02100.
  1,2-Diacyl-sn-glycerol <=> Phosphatidate. ATP + 1,2-Diacyl-sn-glycerol <=> ADP + Phosphatidate (R02240, EC 2.7.1.107). Catalysed by diacylglycerol kinase (ATP): YSQ_08670.
  1-Aminocyclopropane-1-carboxylate <=> 2-Oxobutanoate. 1-Aminocyclopropane-1-carboxylate + H2O <=> 2-Oxobutanoate + Ammonia (R00997, EC 3.5.99.7). Catalysed by 1-aminocyclopropane-1-carboxylate deaminase: YSQ_02600.
  CDP-diacylglycerol <=> Phosphatidylglycerophosphate. CDP-diacylglycerol + sn-Glycerol 3-phosphate <=> CMP + Phosphatidylglycerophosphate (R01801, EC 2.7.8.5). Catalysed by CDP-diacylglycerol---glycerol-3-phosphate 3-phosphatidyltransferase: YSQ_03650.
  D-Glucose 6-phosphate <=> D-Fructose 6-phosphate (R00771, EC 5.3.1.9). Catalysed by glucose-6-phosphate isomerase: YSQ_01225.
  Cys-Gly <=> Glycine + L-Cysteine. Cys-Gly + H2O <=> L-Cysteine + Glycine (R00899, EC 3.4.11.1, 3.4.13.-). Catalysed by leucyl aminopeptidase: YSQ_04580; dipeptidase D: YSQ_04120.
  R-S-Cysteinylglycine <=> S-Substituted L-cysteine. R-S-Cysteinylglycine + H2O <=> S-Substituted L-cysteine + Glycine (R04951, EC 3.4.11.1, 3.4.13.-). Catalysed by leucyl aminopeptidase: YSQ_04580; dipeptidase D: YSQ_04120.
  Nitroalkane <=> Nitrite. Ethylnitronate + Oxygen + Reduced FMN <=> Acetaldehyde + Nitrite + FMN + H2O (R00025, EC 1.13.12.16). Catalysed by nitronate monooxygenase: YSQ_06355.
  L-Asparagine <=> L-Aspartate. L-Asparagine + H2O <=> L-Aspartate + Ammonia (R00485, EC 3.5.1.1). Catalysed by L-asparaginase: ansB (YSQ_00150).
  Nitrile <=> Ammonia. Nitrile + 2 H2O <=> Carboxylate + Ammonia (R00540, EC 3.5.5.1). Catalysed by nitrilase: YSQ_03700.
  ITP <=> IMP. ITP + H2O <=> IMP + Diphosphate (R00720, EC 3.6.1.66). Catalysed by XTP/dITP diphosphohydrolase: YSQ_01985.
  ITP <=> IDP. ATP + IDP <=> ADP + ITP (R00722, EC 2.7.4.6). Catalysed by nucleoside-diphosphate kinase: ndk.
  Ethanol <=> Acetaldehyde. Ethanol + NADP+ <=> Acetaldehyde + NADPH + H+ (R00746, EC 1.1.1.2). Catalysed by alcohol dehydrogenase (NADP+): YSQ_01150.
  O-Acetyl-L-homoserine <=> L-Homocysteine. O-Acetyl-L-homoserine + Hydrogen sulfide <=> L-Homocysteine + Acetate (R01287, EC 2.5.1.49). Catalysed by O-acetylhomoserine (thiol)-lyase: YSQ_09865.
  Acyl-[acyl-carrier protein] <=> trans-2,3-Dehydroacyl-[acyl-carrier protein]. Acyl-[acyl-carrier protein] + NADP+ <=> trans-2,3-Dehydroacyl-[acyl-carrier protein] + NADPH + H+ (R01404, EC 1.3.1.10). Catalysed by enoyl-[acyl-carrier protein] reductase I: YSQ_01870.
  Deoxycytidine <=> dCMP. dCMP + H2O <=> Deoxycytidine + Orthophosphate (R01664, EC 3.1.3.5). Catalysed by 5'/3'-nucleotidase: YSQ_08425.
  (R)-S-Lactoylglutathione <=> (R)-Lactate. (R)-S-Lactoylglutathione + H2O <=> Glutathione + (R)-Lactate (R01736, EC 3.1.2.6). Catalysed by hydroxyacylglutathione hydrolase: YSQ_05355.
  O-Acetyl-L-homoserine <=> L-Homoserine. Acetyl-CoA + L-Homoserine <=> CoA + O-Acetyl-L-homoserine (R01776, EC 2.3.1.31). Catalysed by homoserine O-succinyltransferase/O-acetyltransferase: YSQ_09850.
  O-Acetyl-L-homoserine <=> L-Homocysteine. O-Acetyl-L-homoserine + Thiosulfate + Thioredoxin + H+ <=> L-Homocysteine + Sulfite + Thioredoxin disulfide + Acetate (R02026). Catalysed by O-acetylhomoserine (thiol)-lyase: YSQ_09865.
  (S)-Lactaldehyde <=> (S)-Lactate. (S)-Lactaldehyde + NAD+ + H2O <=> (S)-Lactate + NADH + H+ (R01446, EC 1.2.1.22). Catalysed by lactaldehyde dehydrogenase / glycolaldehyde dehydrogenase: YSQ_07395.
  Arachidonate <=> Phosphatidylcholine. Phosphatidylcholine + H2O <=> 1-Acyl-sn-glycero-3-phosphocholine + Arachidonate (R01317, EC 3.1.1.4). Catalysed by phospholipase A1/A2: YSQ_02100.
  Nicotinamide-beta-riboside <=> Nicotinamide D-ribonucleotide. Nicotinamide D-ribonucleotide + H2O <=> Nicotinamide-beta-riboside + Orthophosphate (R02323, EC 3.1.3.5). Catalysed by 5'/3'-nucleotidase: YSQ_08425.
  Nicotinamide D-ribonucleotide <=> NAD+. ATP + Nicotinamide D-ribonucleotide <=> Diphosphate + NAD+ (R00137, EC 2.7.7.18). Catalysed by nicotinate-nucleotide adenylyltransferase: YSQ_01850.
  Nicotinamide D-ribonucleotide <=> Nicotinate D-ribonucleotide. Nicotinamide D-ribonucleotide + H2O <=> Nicotinate D-ribonucleotide + Ammonia (R02322, EC 3.5.1.42). Catalysed by nicotinamide-nucleotide amidase: YSQ_03670.
  Deoxyuridine <=> dUMP. ATP + Deoxyuridine <=> ADP + dUMP (R02099, EC 2.7.1.21). Catalysed by thymidine kinase: YSQ_06535.
  Deoxyuridine <=> dUMP. dUMP + H2O <=> Deoxyuridine + Orthophosphate (R02102, EC 3.1.3.5). Catalysed by 5'/3'-nucleotidase: YSQ_08425.
  beta-D-Fructose 6-phosphate <=> alpha-D-Glucose 6-phosphate. alpha-D-Glucose 6-phosphate <=> beta-D-Fructose 6-phosphate (R02740, EC 5.3.1.9). Catalysed by glucose-6-phosphate isomerase: YSQ_01225.
  3-Oxoacyl-[acyl-carrier protein] <=> (3R)-3-Hydroxyacyl-[acyl-carrier protein]. (3R)-3-Hydroxyacyl-[acyl-carrier protein] + NADP+ <=> 3-Oxoacyl-[acyl-carrier protein] + NADPH + H+ (R02767, EC 1.1.1.100). Catalysed by 3-oxoacyl-[acyl-carrier protein] reductase: YSQ_07685.
  (3R)-3-Hydroxyacyl-[acyl-carrier protein] <=> trans-2,3-Dehydroacyl-[acyl-carrier protein]. (3R)-3-Hydroxyacyl-[acyl-carrier protein] <=> trans-2,3-Dehydroacyl-[acyl-carrier protein] + H2O (R10208, EC 4.2.1.59). Catalysed by 3-hydroxyacyl-[acyl-carrier-protein] dehydratase: YSQ_08605.
  UDP-N-acetylmuramoyl-L-alanine <=> UDP-N-acetylmuramoyl-L-alanyl-D-glutamate. ATP + UDP-N-acetylmuramoyl-L-alanine + D-Glutamate <=> ADP + Orthophosphate + UDP-N-acetylmuramoyl-L-alanyl-D-glutamate (R02783, EC 6.3.2.9). Catalysed by UDP-N-acetylmuramoylalanine--D-glutamate ligase: murD (YSQ_07700).
  UDP-N-acetylmuramoyl-L-alanyl-gamma-D-glutamyl-L-lysine <=> UDPMurNAc(oyl-L-Ala-D-gamma-Glu-L-Lys-D-Ala-D-Ala). ATP + UDP-N-acetylmuramoyl-L-alanyl-gamma-D-glutamyl-L-lysine + D-Alanyl-D-alanine <=> ADP + Orthophosphate + UDPMurNAc(oyl-L-Ala-D-gamma-Glu-L-Lys-D-Ala-D-Ala) (R04573, EC 6.3.2.10). Catalysed by UDP-N-acetylmuramoyl-tripeptide--D-alanyl-D-alanine ligase: YSQ_05425.
  UDPMurNAc(oyl-L-Ala-D-gamma-Glu-L-Lys-D-Ala-D-Ala) <=> MurAc(oyl-L-Ala-D-gamma-Glu-L-Lys-D-Ala-D-Ala)-diphospho-undecaprenol. UDPMurNAc(oyl-L-Ala-D-gamma-Glu-L-Lys-D-Ala-D-Ala) + di-trans,poly-cis-Undecaprenyl phosphate <=> UMP + MurAc(oyl-L-Ala-D-gamma-Glu-L-Lys-D-Ala-D-Ala)-diphospho-undecaprenol (R05629, EC 2.7.8.13). Catalysed by phospho-N-acetylmuramoyl-pentapeptide-transferase: YSQ_00210, YSQ_07695.
  MurAc(oyl-L-Ala-D-gamma-Glu-L-Lys-D-Ala-D-Ala)-diphospho-undecaprenol <=> Undecaprenyl-diphospho-N-acetylmuramoyl-(N-acetylglucosamine)-L-alanyl-gamma-D-glutamyl-L-lysyl-D-alanyl-D-alanine. MurAc(oyl-L-Ala-D-gamma-Glu-L-Lys-D-Ala-D-Ala)-diphospho-undecaprenol + UDP-N-acetyl-alpha-D-glucosamine <=> Undecaprenyl-diphospho-N-acetylmuramoyl-(N-acetylglucosamine)-L-alanyl-gamma-D-glutamyl-L-lysyl-D-alanyl-D-alanine + UDP (R05662, EC 2.4.1.227). Catalysed by UDP-N-acetylglucosamine--N-acetylmuramyl-(pentapeptide) pyrophosphoryl-undecaprenol N-acetylglucosamine transferase: YSQ_03825.
  XTP <=> Xanthosine 5'-phosphate. XTP + H2O <=> Xanthosine 5'-phosphate + Diphosphate (R02720, EC 3.6.1.66). Catalysed by XTP/dITP diphosphohydrolase: YSQ_01985.
  Pantetheine <=> Pantetheine 4'-phosphate. ATP + Pantetheine <=> ADP + Pantetheine 4'-phosphate (R02971, EC 2.7.1.33). Catalysed by type III pantothenate kinase: YSQ_07915.
  3-Mercaptolactate <=> Mercaptopyruvate. 3-Mercaptolactate + NAD+ <=> Mercaptopyruvate + NADH + H+ (R03104, EC 1.1.1.27). Catalysed by L-lactate dehydrogenase: YSQ_03140.
  UDP-N-acetylmuramoyl-L-alanine <=> UDP-N-acetylmuramate. ATP + UDP-N-acetylmuramate + L-Alanine <=> ADP + Orthophosphate + UDP-N-acetylmuramoyl-L-alanine (R03193, EC 6.3.2.8). Catalysed by UDP-N-acetylmuramate--alanine ligase: YSQ_03730.
  3'-AMP <=> Adenosine. 3'-AMP + H2O <=> Adenosine + Orthophosphate (R01562, EC 3.1.3.6). Catalysed by 5'/3'-nucleotidase: YSQ_08425.
  3'-UMP <=> Uridine. 3'-UMP + H2O <=> Uridine + Orthophosphate (R01877, EC 3.1.3.6). Catalysed by 5'/3'-nucleotidase: YSQ_08425.
  Carbamate <=> Carbamoyl phosphate. ATP + Carbamate <=> ADP + Carbamoyl phosphate (R01395, EC 6.3.5.5). Catalysed by carbamoyl-phosphate synthase large subunit: YSQ_08525; carbamoyl-phosphate synthase small subunit: YSQ_01430.
  D-Allose 6-phosphate <=> D-Allulose 6-phosphate (R09030, EC 5.3.1.6). Catalysed by ribose 5-phosphate isomerase B: YSQ_04600.
  Hydrogen selenide <=> Selenophosphoric acid. ATP + Hydrogen selenide + H2O <=> AMP + Selenophosphoric acid + Orthophosphate (R03595, EC 2.7.9.3). Catalysed by selenide, water dikinase: YSQ_01380.
  Selenophosphoric acid <=> L-Selenocysteinyl-tRNA(Sec). L-Seryl-tRNA(Sec) + Selenophosphoric acid <=> L-Selenocysteinyl-tRNA(Sec) + Orthophosphate (R08219, EC 2.9.1.1). Catalysed by L-seryl-tRNA(Ser) seleniumtransferase: YSQ_01955.
  Linoleate <=> Phosphatidylcholine. Phosphatidylcholine + H2O <=> 1-Acyl-sn-glycero-3-phosphocholine + Linoleate (R07064, EC 3.1.1.4). Catalysed by phospholipase A1/A2: YSQ_02100.
  Glutaminyl-tRNA <=> L-Glutamyl-tRNA(Gln). Glutaminyl-tRNA + L-Glutamate + Orthophosphate + ADP <=> L-Glutamyl-tRNA(Gln) + L-Glutamine + ATP + H2O (R03905, EC 6.3.5.7). Catalysed by aspartyl-tRNA(Asn)/glutamyl-tRNA(Gln) amidotransferase subunit A: gatA (YSQ_03685); aspartyl-tRNA(Asn)/glutamyl-tRNA(Gln) amidotransferase subunit B: YSQ_03000; aspartyl-tRNA(Asn)/glutamyl-tRNA(Gln) amidotransferase subunit C: YSQ_07895.
  3'-CMP <=> Cytidine. 3'-CMP + H2O <=> Cytidine + Orthophosphate (R02370, EC 3.1.3.6). Catalysed by 5'/3'-nucleotidase: YSQ_08425.
  L-Selenocystathionine <=> Selenohomocysteine. L-Selenocystathionine + H2O <=> Selenohomocysteine + Ammonia + Pyruvate (R04941, EC 4.4.1.13). Catalysed by cysteine-S-conjugate beta-lyase: YSQ_01900.
  Selenohomocysteine <=> L-Selenomethionine. Selenohomocysteine + 5-Methyltetrahydropteroyltri-L-glutamate <=> L-Selenomethionine + Tetrahydropteroyltri-L-glutamate (R09365, EC 2.1.1.14). Catalysed by 5-methyltetrahydropteroyltriglutamate--homocysteine methyltransferase: YSQ_02980.
  L-Selenomethionine <=> Selenomethionyl-tRNA(Met). ATP + L-Selenomethionine + tRNA(Met) <=> AMP + Diphosphate + Selenomethionyl-tRNA(Met) (R04773, EC 6.1.1.10). Catalysed by methionyl-tRNA synthetase: YSQ_05215.
  Guanosine 3'-phosphate <=> Guanosine. Guanosine 3'-phosphate + H2O <=> Guanosine + Orthophosphate (R02148, EC 3.1.3.6). Catalysed by 5'/3'-nucleotidase: YSQ_08425.
  1-(1-Alkenyl)-sn-glycero-3-phosphoethanolamine <=> O-1-Alk-1-enyl-2-acyl-sn-glycero-3-phosphoethanolamine. O-1-Alk-1-enyl-2-acyl-sn-glycero-3-phosphoethanolamine + H2O <=> 1-(1-Alkenyl)-sn-glycero-3-phosphoethanolamine + Carboxylate (R07379, EC 3.1.1.4). Catalysed by phospholipase A1/A2: YSQ_02100.
  L-Allothreonine <=> L-2-Amino-3-oxobutanoic acid. L-Allothreonine + NADP+ <=> L-2-Amino-3-oxobutanoic acid + NADPH + H+ (R10851, EC 1.1.1.381). Catalysed by 3-hydroxy acid dehydrogenase / malonic semialdehyde reductase: YSQ_05240.
  (S)-2-Aminobutanoate <=> 2-Oxobutanoate. (S)-2-Aminobutanoate + 2-Oxoglutarate <=> 2-Oxobutanoate + L-Glutamate (R10991, EC 2.6.1.42). Catalysed by branched-chain amino acid aminotransferase: YSQ_08625.
  H. pylori KDO2-lipid IVA <=> Stearoyl-KDO2-lipid IVA. Octadecanoyl-[acyl-carrier protein] + H. pylori KDO2-lipid IVA <=> Stearoyl-KDO2-lipid IVA + Acyl-carrier protein (R12193, EC 2.3.1.-). Catalysed by Kdo2-lipid IVA lauroyltransferase/acyltransferase: YSQ_03300.
  Acyl-[acyl-carrier protein] <=> Acyl phosphate. Acyl-[acyl-carrier protein] + Orthophosphate <=> Acyl phosphate + Acyl-carrier protein (R12240, EC 2.3.1.274). Catalysed by phosphate acyltransferase: YSQ_08235.
  beta-L-Fucopyranose <=> L-Fucono-1,5-lactone. beta-L-Fucopyranose + NADP+ <=> L-Fucono-1,5-lactone + NADPH + H+ (R13105, EC 1.1.1.435). Catalysed by L-fucose dehydrogenase: YSQ_07415.
  2-Dehydro-3-deoxy-L-fuconate <=> (S)-Lactaldehyde. 2-Dehydro-3-deoxy-L-fuconate <=> Pyruvate + (S)-Lactaldehyde (R13181, EC 4.1.2.64). Catalysed by 2-dehydro-3-deoxy-L-fuconate aldolase: YSQ_07435.
  Acyl-[acyl-carrier protein] + Malonyl-[acyl-carrier protein] <=> 3-Oxoacyl-[acyl-carrier protein] + CO2 + Acyl-carrier protein (R02768, EC 2.3.1.179). Catalysed by 3-oxoacyl-[acyl-carrier-protein] synthase II: YSQ_07665.

## Other genes on the map
  YSQ_01450: cytochrome oxidase subunit I [K00404; EC 7.1.1.9]
  YSQ_01455: peptidase S13 [K00405]
  YSQ_01465: cytochrome CBB3 [K00406]
  YSQ_01460: cytochrome B561 [K00407]
  YSQ_03055: ubiquinol cytochrome C oxidoreductase [K00411; EC 7.1.1.8]
  YSQ_03060: ubiquinol cytochrome C oxidoreductase [K00412]
  YSQ_03065: cytochrome C [K00413]
  YSQ_02965: F0F1 ATP synthase subunit A [K02108]
  YSQ_09390: F0F1 ATP synthase subunit B [K02109]
  YSQ_09395: F0F1 ATP synthase subunit B' [K02109]
  YSQ_04545: F0F1 ATP synthase subunit C [K02110]
  YSQ_09380: F0F1 ATP synthase subunit alpha [K02111; EC 7.1.2.2, 7.2.2.1]
  YSQ_09370: F0F1 ATP synthase subunit beta [K02112; EC 7.1.2.2, 7.2.2.1]
  YSQ_09385: F0F1 ATP synthase subunit delta [K02113]
  YSQ_09365: F0F1 ATP synthase subunit epsilon [K02114]
  YSQ_09375: F0F1 ATP synthase subunit gamma [K02115]
  YSQ_03305: glycosyl transferase family 1 [K02841; EC 2.4.99.23]
  YSQ_03225: ADP-heptose--LPS heptosyltransferase [K02843; EC 2.4.99.24]
  YSQ_07230: penicillin-binding protein [K03587; EC 3.4.16.4]
  YSQ_07300: penicillin-binding protein [K05366; EC 2.4.99.28, 3.4.16.4]
  YSQ_08845: penicillin-binding protein 1C [K05367; EC 2.4.99.28]
  YSQ_06045: penicillin-binding protein 2 [K05515; EC 3.4.16.4]
  YSQ_02815: cytochrome C553 [K08738]
  YSQ_03195: cytochrome C [K08738]

## Modules complete in this genome
  Valine/isoleucine biosynthesis, pyruvate => valine / 2-oxobutanoate => isoleucine (M00019)
  Serine biosynthesis, glycerate-3P => serine (M00020)
  Cysteine biosynthesis, serine => cysteine (M00021)
  Shikimate pathway, phosphoenolpyruvate + erythrose-4P => chorismate (M00022)
  Tryptophan biosynthesis, chorismate => tryptophan (M00023)
  Histidine biosynthesis, PRPP => histidine (M00026)
  Adenine ribonucleotide biosynthesis, IMP => ADP,ATP (M00049)
  Guanine ribonucleotide biosynthesis, IMP => GDP,GTP (M00050)
  Pyrimidine ribonucleotide biosynthesis, UMP => UDP/UTP,CDP/CTP (M00052)
  Cytochrome c oxidase, cbb3-type (M00156)
  Deoxyribonucleotide biosynthesis, ADP/GDP/CDP/UDP => dATP/dGTP/dCTP/dUTP (M00053)
  CMP-KDO biosynthesis, ribulose-5P => CMP-KDO (M00063)
  ADP-LDmanHep biosynthesis, sedoheptulose-7P => ADP-LDmanHep (M00064)
  NADH:quinone oxidoreductase, prokaryotes (M00144)
  Citrate cycle, first carbon oxidation, oxaloacetate => 2-oxoglutarate (M00010)
  Glycolysis, core module involving three-carbon compounds (M00002)
  Gluconeogenesis, oxaloacetate => fructose-6P (M00003)
  PRPP biosynthesis, ribose-5P => PRPP (M00005)
  Pentose phosphate pathway, non-oxidative phase, fructose-6P => ribose-5P (M00007)
  Proline biosynthesis, glutamate => proline (M00015)
  Lysine biosynthesis, succinyl-DAP pathway, aspartate => lysine (M00016)
  Threonine biosynthesis, aspartate => homoserine => threonine (M00018)
  Coenzyme A biosynthesis, pantothenate => CoA (M00120)
  Heme biosynthesis, plants and bacteria, glutamate => heme (M00121)
  Biotin biosynthesis, pimeloyl-ACP/CoA => biotin (M00123)
  Cytochrome bc1 complex respiratory unit (M00151)
  Dissimilatory nitrate reduction, nitrate => ammonia (M00530)
  Isoleucine biosynthesis, threonine => 2-oxobutanoate => isoleucine (M00570)
  Pimeloyl-ACP biosynthesis, BioC-BioH pathway, malonyl-ACP => pimeloyl-ACP (M00572)
  F-type ATPase, prokaryotes and chloroplasts (M00157)
  Phosphate acetyltransferase-acetate kinase pathway, acetyl-CoA => acetate (M00579)
  Leucine biosynthesis, 2-oxoisovalerate => 2-oxoisocaproate (M00432)
  Fatty acid biosynthesis, initiation (M00082)
  Fatty acid biosynthesis, elongation (M00083)
  Pyruvate oxidation, pyruvate => acetyl-CoA (M00307)
  Phosphatidylethanolamine (PE) biosynthesis, PA => PS => PE (M00093)
  Arginine biosynthesis, ornithine => arginine (M00844)
  Molybdenum cofactor biosynthesis, GTP => molybdenum cofactor (M00880)
  Menaquinone biosynthesis, modified futalosine pathway (M00931)
  Proline degradation, proline => glutamate (M00970)
  UDP-GlcNAc biosynthesis, prokaryotes, Fru-6P => UDP-GlcNAc (M00909)
  UDP-MurNAc biosynthesis, Fru-6P => UDP-MurNAc (M00995)
  GDP-DDmanHep biosynthesis, sedoheptulose-7P => GDP-DDmanHep (M01028)
  PreQ1 biosynthesis, GTP => 7-Aminomethyl-7-deazaguanine (M00988)
  CMP-Pse5Ac7Ac biosynthesis, UDP-GlcNAc => CMP-Pse5Ac7Ac (M01007)
  UDP-BacNAc4NAc biosynthesis, UDP-GlcNAc => UDP-BacNAc4NAc (M01010)
  CMP-Leg5Ac7Ac biosynthesis, UDP-BacNAc4NAc => CMP-Leg5Ac7Ac (M01011)
